One subsystem of AGORA2 Escherichia coli E1520, a genome-scale metabolic model of Escherichia coli E1520, version 2.01: 184 reactions and 3 genes.

reaction | equation | compartment | EC | gene rule | PMID
1-hydroxy S-ibuprofen beta-glucuronidase | 1-hydroxy S-ibuprofen-glucuronide + H2O → 1-hydroxy S-ibuprofen + D-glucuronate + H+ | cytosol | - | 656374.3.1494_56.peg | -
1-OH-midazolam-glucuronide beta-glucuronidase | 1-OH-midazolam-glucuronide + H2O → 1-OH-midazolam + D-glucuronate | cytosol | - | 656374.3.1494_56.peg | -
2-hydroxy-atorvastatin-acyl-glucuronide beta-glucuronidase | 2-hydroxy-atorvastatin-acyl-glucuronide + H2O → 2-hydroxy-atorvastatin-acid / ortho-hydroxy-atorvastatin acid + D-glucuronate + H+ | cytosol | - | 656374.3.1494_56.peg | -
2-hydroxy-atorvastatin-lactone-glucuronide beta-glucuronidase | 2-hydroxy-atorvastatin-lactone-glucuronide + H2O → 2-hydroxy-atorvastatin-lactone / ortho-hydroxy-atorvastatin lactone + D-glucuronate | cytosol | - | 656374.3.1494_56.peg | -
2-hydroxy-S-ibuprofen beta-glucuronidase | 2-hydroxy S-ibuprofen-glucuronide + H2O → 2-hydroxy-S-ibuprofen + D-glucuronate + H+ | cytosol | - | 656374.3.1494_56.peg | -
2-Hydroxy Carbamazepine Glucuronide beta-glucuronidase | 2-Hydroxy Carbamazepine Glucuronide + H2O → 2-Hydroxycarbamazepine + D-glucuronate | cytosol | - | 656374.3.1494_56.peg | -
2-Hydroxymetronidazole Glucuronide beta-glucuronidase | 2-Hydroxymetronidazole Glucuronide + H2O → 2-Hydroxymetronidazole + D-glucuronate | cytosol | - | 656374.3.1494_56.peg | -
3-hydroxy S-ibuprofen beta-glucuronidase | 3-hydroxy S-ibuprofen-glucuronide + H2O → 3-hydroxy S-ibuprofen + D-glucuronate + H+ | cytosol | - | 656374.3.1494_56.peg | -
3-Hydroxy Carbamazepine Glucuronide beta-glucuronidase | 3-Hydroxy Carbamazepine Glucuronide + H2O → 3-Hydroxycarbamazepine + D-glucuronate | cytosol | - | 656374.3.1494_56.peg | -
3-Hydroxydesloratadine Glucuronide beta-glucuronidase | 3-Hydroxydesloratadine Glucuronide + H2O → 3-Hydroxydesloratadine + D-glucuronate | cytosol | - | 656374.3.1494_56.peg | -
3-Hydroxy N-Desethylamiodarone Glucuronide (3-Hydroxy_MDEA_Glc) (M15) beta-glucuronidase | 3-Hydroxy N-Desethylamiodarone Glucuronide (3-Hydroxy_MDEA_Glc) (M15) + H2O → 3-Hydroxy N-Desethylamiodarone (3-Hydroxy_MDEA) (M8) + D-glucuronate | cytosol | - | 656374.3.1494_56.peg | -
3-Hydroxymorphinan O-Glucuronide beta-glucuronidase | 3-Hydroxymorphinan O-Glucuronide + H2O → 3-Hydroxymorphinan + D-glucuronate | cytosol | - | 656374.3.1494_56.peg | -
4-Dehydroxytempol 1-O-Glucuronide beta-glucuronidase | 4-Dehydroxytempol 1-O-Glucuronide + H2O → 4-Dehydroxytempol + D-glucuronate + H+ | cytosol | - | 656374.3.1494_56.peg | -
4-OH-midazolam-glucuronide beta-glucuronidase | 4-OH-midazolam-glucuronide + H2O → 4-OH-midazolam + D-glucuronate | cytosol | - | 656374.3.1494_56.peg | -
4-Hydroxydiclofenac Glucuronide beta-glucuronidase | 4-Hydroxydiclofenac Glucuronide + H2O → 4-Hydroxydiclofenac + D-glucuronate + H+ | cytosol | - | 656374.3.1494_56.peg | -
4-Hydroxybenzyl Ketoprofen Glucuronide beta-glucuronidase | 4-Hydroxybenzyl Ketoprofen Glucuronide + H2O → 4-Hydroxybenzyl Ketoprofen + D-glucuronate + H+ | cytosol | - | 656374.3.1494_56.peg | -
4-Hydroxy Levamisole Glucuronide beta-glucuronidase | 4-Hydroxy Levamisole Glucuronide + H2O → 4-Hydroxy Levamisole (M1) + D-glucuronate | cytosol | - | 656374.3.1494_56.peg | -
4-Hydroxymethamphetamine Glucuronide beta-glucuronidase | 4-Hydroxymethamphetamine Glucuronide + H2O → 4-Hydroxymethamphetamine + D-glucuronate + H+ | cytosol | - | 656374.3.1494_56.peg | -
4-Hydroxypropranolol Glucuronide beta-glucuronidase | 4-Hydroxypropranolol Glucuronide + H2O → 4-Hydroxypropanolol + D-glucuronate | cytosol | - | 656374.3.1494_56.peg | -
4-Hydroxy Triazolam Glucuronide beta-glucuronidase | 4-Hydroxy Triazolam Glucuronide + H2O → 4-Hydroxytriazolam + D-glucuronate | cytosol | - | 656374.3.1494_56.peg | -
4-Hydroxyvoriconazole Glucuronide beta-glucuronidase | 4-Hydroxyvoriconazole Glucuronide + H2O → 4-Hydroxyvoriconazole + D-glucuronate + H+ | cytosol | - | 656374.3.1494_56.peg | -
5-hydroxy-fluvastatin-glucuronide beta-glucuronidase | 5-hydroxy-fluvastatin-glucuronide + H2O → 5-hydroxy-fluvastatin + D-glucuronate | cytosol | - | 656374.3.1494_56.peg | -
5-Hydroxy-Sulfapyridine-O-Glucuronide beta-glucuronidase | 5-Hydroxy-Sulfapyridine-O-Glucuronide + H2O → 5-Hydroxy-Sulfapyridine + D-glucuronate + H+ | cytosol | - | 656374.3.1494_56.peg | -
6-beta-OH-gliclazide-glucuronide beta-glucuronidase | 6-beta-OH-gliclazide-glucuronide + H2O → 6-beta-OH-gliclazide + D-glucuronate | cytosol | - | 656374.3.1494_56.peg | -
6-hydroxy-fluvastatin-glucuronide beta-glucuronidase | 6-hydroxy-fluvastatin-glucuronide + H2O → 6-hydroxy-fluvastatin + D-glucuronate | cytosol | - | 656374.3.1494_56.peg | -
7-beta-OH-gliclazide beta-glucuronidase | 7-beta-OH-gliclazide-glucuronide + H2O → 7-beta-OH-gliclazide + D-glucuronate | cytosol | - | 656374.3.1494_56.peg | -
7-hydroxy-Efavirenz Glucuronide beta-glucuronidase | 7-hydroxy-Efavirenz Glucuronide + H2O → 7-hydroxy-Efavirenz + D-glucuronate + H+ | cytosol | - | 656374.3.1494_56.peg | -
8 14-Dihydroxyefavirenz Glucuronide beta-glucuronidase | 8,14-Dihydroxyefavirenz Glucuronide + H2O → 8,14-Dihydroxyefavirenz + D-glucuronate + H+ | cytosol | - | 656374.3.1494_56.peg | -
8-hydroxy-Efavirenz Glucuronide beta-glucuronidase | 8-hydroxy-Efavirenz Glucuronide + H2O → 8-hydroxy-Efavirenz + D-glucuronate + H+ | cytosol | - | 656374.3.1494_56.peg | -
5-aminosalicylic acid acetylation | 5-Aminosalicylic Acid (Mesalamine) + Acetyl-CoA → N-Acetyl-5-Aminosalicylic Acid + CoA | cytosol | - | 656374.3.1366_48.peg | -
Acetaminophen glucuronide beta-glucuronidase | Acetaminophen glucuronide + H2O → acetaminophen/ paracetamol + D-glucuronate | cytosol | - | 656374.3.1494_56.peg | -
Acetaminophen Glucuronide beta-glucuronidase | Acetaminophen Glucuronide + H2O → acetaminophen/ paracetamol + D-glucuronate | cytosol | - | 656374.3.1494_56.peg | -
Acetyl 4-Aminobenzoylglycine Glucuronide beta-glucuronidase | Acetyl 4-Aminobenzoylglycine Glucuronide + H2O → Acetyl 4-Aminobenzoylglycine + D-glucuronate | cytosol | - | 656374.3.1494_56.peg | -
Glycerone Phosphate Phosphohydrolase (Fostamatinib), periplasmatic | O2 [periplasm] + R788 (Fostamatinib) [periplasm] → CO2 [periplasm] + H+ [cytosol] + phosphate [cytosol] + R406 [periplasm] | several | - | - | -
4-Hydroxyalprazolam Glucuronide beta-glucuronidase | 4-Hydroxyalprazolam Glucuronide + H2O → 4-Hydroxyalprazolam + D-glucuronate | cytosol | - | 656374.3.1494_56.peg | -
Alpha-Hydroxyalprazolam Glucuronide beta-glucuronidase | Alpha-Hydroxyalprazolam Glucuronide + H2O → Alpha-Hydroxyalprazolam + D-glucuronate | cytosol | - | 656374.3.1494_56.peg | -
Desmethylalfentanil Glucuronide (AM14 Glucuronide) beta-glucuronidase | Desmethylalfentanil Glucuronide (AM14 Glucuronide) + H2O → Desmethylalfentanil (AM14) + D-glucuronate + H+ | cytosol | - | 656374.3.1494_56.peg | -
AM1c-glucuronide (cyclosporine) beta-glucuronidase | AM1c-glucuronide (cyclosporine) + H2O → AM1c (cyclosporine) + D-glucuronate | cytosol | - | 656374.3.1494_56.peg | -
N-(4-Hydroxyphenyl)Propanamide Glucuronide (AM5 Glucuronide) beta-glucuronidase | N-(4-Hydroxyphenyl)Propanamide Glucuronide (AM5 Glucuronide) + H2O → N-(4-Hydroxyphenyl)Propanamide (AM5) + D-glucuronate + H+ | cytosol | - | 656374.3.1494_56.peg | -
Desmethylnoralfentanil Glucuronide (AM6 Glucuronide) beta-glucuronidase | Desmethylnoralfentanil Glucuronide (AM6 Glucuronide) + H2O → Desmethylnoralfentanil (AM6) + D-glucuronate + H+ | cytosol | - | 656374.3.1494_56.peg | -
Carboxylamiodarone Glucuronide (M19) beta-glucuronidase | Carboxylamiodarone Glucuronide (M19) + H2O → Carboxylamiodarone (M12) + D-glucuronate + H+ | cytosol | - | 656374.3.1494_56.peg | -
Amiodarone Glucuronide (M16) beta-glucuronidase | Amiodarone Glucuronide (M16) + H2O → Amiodarone + D-glucuronate + H+ | cytosol | - | 656374.3.1494_56.peg | -
Amantadine M6 Glucuronide beta-glucuronidase | Amantadine M6 Glucuronide + H2O → Oxidation Product Of M3 M6 + D-glucuronate | cytosol | - | 656374.3.1494_56.peg | -
4-Aminobenzoylglycine Glucuronide beta-glucuronidase | 4-Aminobenzoylglycine Glucuronide + H2O → 4-Aminobenzoylglycine + D-glucuronate | cytosol | - | 656374.3.1494_56.peg | -
atorvastatin-acyl-glucuronide / G2 beta-glucuronidase | atorvastatin-acyl-glucuronide / G2 → atorvastatin-lactone + D-glucuronate | cytosol | - | 656374.3.1494_56.peg | -
atorvastatin-ether-glucuronide -G1 beta-glucuronidase | atorvastatin-ether-glucuronide -G1 + 2 H2O → atorvastatin-acid + 2 D-glucuronate | cytosol | - | 656374.3.1494_56.peg | -
atorvastatin-lactone-ether-glucuronide / G3 beta-glucuronidase | atorvastatin-lactone-ether-glucuronide / G3 + H2O → atorvastatin-lactone + D-glucuronate | cytosol | - | 656374.3.1494_56.peg | -
Bis-(P-Hydroxy-Phenyl)-Pyridyl-2-Methane Glucuronide beta-glucuronidase | Bis-(P-Hydroxy-Phenyl)-Pyridyl-2-Methane Glucuronide + H2O → (Bis-(P-Hydroxyphenyl)-Pyridyl-2-Methane + D-glucuronate + H+ | cytosol | - | 656374.3.1494_56.peg | -
BILR M10 beta-glucuronidase | BILR M10 + H2O → BILR 355 + D-glucuronate + H+ | cytosol | - | 656374.3.1494_56.peg | -
BILR M12 beta-glucuronidase | BILR M12 + H2O → BILR M7 + D-glucuronate + H+ | cytosol | - | 656374.3.1494_56.peg | -
BILR M15 beta-glucuronidase | BILR M15 + H2O → BILR M14 + D-glucuronate + H+ | cytosol | - | 656374.3.1494_56.peg | -
BILR M16 beta-glucuronidase | BILR M16 + H2O → BILR 355 + D-glucuronate + H+ | cytosol | - | 656374.3.1494_56.peg | -
Bosentan Glucuronide beta-glucuronidase | Bosentan Glucuronide + H2O → Bosentan + D-glucuronate + H+ | cytosol | - | 656374.3.1494_56.peg | -
Benzoic Acid Glucuronide beta-glucuronidase | Benzoic Acid Glucuronide + H2O → benzoate + D-glucuronate + H+ | cytosol | - | 656374.3.1494_56.peg | -
Chloramphenicol Microbiota nitroreduction, periplasmatic | Chloramphenicol [periplasm] + H+ [cytosol] + NADPH [cytosol] ⇌ H2O [cytosol] + NADP+ [cytosol] + Nitrosochloramphenicol [periplasm] | several | - | - | -
S-carboxy ibuprofen beta-glucuronidase | S-carboxy ibuprofen glucuronide + H2O → S-carboxy ibuprofen + D-glucuronate + H+ | cytosol | - | 656374.3.1494_56.peg | -
Carbamazepine Glucuronide beta-glucuronidase | Carbamazepine Glucuronide + H2O → Carbamazepine + D-glucuronate | cytosol | - | 656374.3.1494_56.peg | -
Cytochrome Cbb3 oxidase (Ubiquinol), periplasmatic | 4 H+ [cytosol] + 0.5 O2 [cytosol] + Ubiquinol-8 [cytosol] → H2O [cytosol] + 4 H+ [periplasm] + Ubiquinone-8 [cytosol] | several | - | - | -
CD6168 Glucuronide beta-glucuronidase | CD6168 Glucuronide + H2O → CD6168 + D-glucuronate + 2 H+ | cytosol | - | 656374.3.1494_56.peg | -
Chloramphenicol 3-Glucuronide beta-glucuronidase | Chloramphenicol 3-Glucuronide + H2O → Chloramphenicol + D-glucuronate | cytosol | - | 656374.3.1494_56.peg | -
Carboxycelecoxib Glucuronide beta-glucuronidase | Carboxycelecoxib Glucuronide + H2O → Carboxycelecoxib + D-glucuronate + H+ | cytosol | - | 656374.3.1494_56.peg | -
Celecoxib Glucuronide beta-glucuronidase | Celecoxib Glucuronide + H2O → Celecoxib + D-glucuronate | cytosol | - | 656374.3.1494_56.peg | -
Clopidogrel Acyl-Beta-D-Glucuronide beta-glucuronidase | Clopidogrel Acyl-Beta-D-Glucuronide + H2O → Clopidogrel Carboxylic Acid + D-glucuronate | cytosol | - | 656374.3.1494_56.peg | -
cerivastatin-M1-glucuronide beta-glucuronidase | cerivastatin-M1-glucuronide + H2O → cerivastatin-M1 + D-glucuronate | cytosol | - | 656374.3.1494_56.peg | -
cerivastatin-M23-glucuronide beta-glucuronidase | cerivastatin-M23-glucuronide + H2O → cerivastatin-M23 + D-glucuronate | cytosol | - | 656374.3.1494_56.peg | -
Clonazepam Microbiota nitroreduction, periplasmatic | Clonazepam [periplasm] + 3 H+ [cytosol] + 3 NADPH [cytosol] ⇌ 7-Aminoclonazepam [periplasm] + 2 H2O [cytosol] + 3 NADP+ [cytosol] | several | - | - | -
Deaminated Amiodarone Glucuronide (M14) beta-glucuronidase | Deaminated Amiodarone Glucuronide (M14) + H2O → Deaminated Amiodarone (M5) + D-glucuronate | cytosol | - | 656374.3.1494_56.peg | -
Diclofenac Acyl Glucuronide beta-glucuronidase | Diclofenac Acyl Glucuronide + H2O → Diclofenac + D-glucuronate + H+ | cytosol | - | 656374.3.1494_56.peg | -
Di-N-Desethylamiodarone Glucuronide Conjugate (DDEA_Glc) beta-glucuronidase | Di-N-Desethylamiodarone Glucuronide Conjugate (DDEA_Glc) + H2O → Di-N-Desethylamiodarone (DDEA) + D-glucuronate | cytosol | - | 656374.3.1494_56.peg | -
Desmethylastemozole Glucuronide beta-glucuronidase | Desmethylastemozole Glucuronide + H2O → Desmethylastemizole + D-glucuronate | cytosol | - | 656374.3.1494_56.peg | -
Digoxin 16-Glucuronide beta-glucuronidase | Digoxin 16-Glucuronide + H2O → Digoxin + D-glucuronate + H+ | cytosol | - | 656374.3.1494_56.peg | -
Deleobuvir Glucuronide beta-glucuronidase | Deleobuvir Glucuronide + H2O → Deleobuvir + D-glucuronate + 2 H+ | cytosol | - | 656374.3.1494_56.peg | -
Donepezil Metabolite M11 beta-glucuronidase | Donepezil Metabolite M11 + H2O → 6-O-Desmethyldonepezil + D-glucuronate | cytosol | - | 656374.3.1494_56.peg | -
Donepezil Metabolite M12 beta-glucuronidase | Donepezil Metabolite M12 + H2O → 5-O-Desmethyl Donepezil + D-glucuronate | cytosol | - | 656374.3.1494_56.peg | -
Donepezil Metabolite M13 beta-glucuronidase | Donepezil Metabolite M13 + H2O → Donepezil Metabolite M9 + D-glucuronate | cytosol | - | 656374.3.1494_56.peg | -
Donepezil Metabolite M14 beta-glucuronidase | Donepezil Metabolite M14 + H2O → Donepezil Metabolite M9 + D-glucuronate | cytosol | - | 656374.3.1494_56.peg | -
Etravarine Dihydroxylated Glucuronide beta-glucuronidase | Etravarine Dihydroxylated Glucuronide + H2O → Etravarine Dihydroxylated (M4, M5, M6) + D-glucuronate + H+ | cytosol | - | 656374.3.1494_56.peg | -
Dihydroxyvoriconazole Glucuronide beta-glucuronidase | Dihydroxyvoriconazole Glucuronide + H2O → Dihydroxyvoriconazole + D-glucuronate + H+ | cytosol | - | 656374.3.1494_56.peg | -
Dextrorphan O-Glucuronide beta-glucuronidase | Dextrorphan O-Glucuronide + H2O → Dextrorphan + D-glucuronate + H+ | cytosol | - | 656374.3.1494_56.peg | -
Efavirenz Glucuronide beta-glucuronidase | Efavirenz Glucuronide + H2O → Efavirenz + D-glucuronate + H+ | cytosol | - | 656374.3.1494_56.peg | -
Eltrombopag Glucuronide (M2) beta-glucuronidase | Eltrombopag Glucuronide (M2) + H2O → Eltrombopag + D-glucuronate + H+ | cytosol | - | 656374.3.1494_56.peg | -
Eltrombopag M4 (Glucuronide Conjugate) beta-glucuronidase | Eltrombopag M4 (Glucuronide Conjugate) + H2O → D-glucuronate + H+ + Sb_Y (Intermediate Of M4) | cytosol | - | 656374.3.1494_56.peg | -
Estradiol-17-glucuronide beta-glucuronidase | 17beta-estradiol 3-glucosiduronic acid + H2O → Estradiol c + D-glucuronate + H+ | cytosol | - | 656374.3.1494_56.peg | -
Estriol-16-glucuronide beta-glucuronidase | 16-Glucuronide-estriol + H2O → Estriol c + D-glucuronate + H+ | cytosol | - | 656374.3.1494_56.peg | -
Estrone-3-glucuronide beta-glucuronidase | estrone 3-glucosiduronic acid + H2O → Estrone cytosol + D-glucuronate + H+ | cytosol | - | 656374.3.1494_56.peg | -
Ezetimibe Glucuronide beta-glucuronidase | Ezetimibe Glucuronide + H2O → Ezetimibe + D-glucuronate | cytosol | - | 656374.3.1494_56.peg | -
Cytosine Deaminase (5-Fluorocytosine) | 5-Fluorocytosine + H2O + H+ → 5-Fluorouracil + Ammonium | cytosol | - | 656374.3.132.peg | -
Cytosine Deaminase (5-Fluorocytosine), periplasmatic | 5-Fluorocytosine + H2O + H+ → 5-Fluorouracil + Ammonium | periplasm | - | - | -
fluvstatin-glucuronide beta-glucuronidase | fluvstatin-glucuronide + H2O → fluvastatin + D-glucuronate | cytosol | - | 656374.3.1494_56.peg | -
des-isopropyl-dihydro-fluvastatin-tetranor-glucuronide beta-glucuronidase | des-isopropyl-dihydro-fluvastatin-tetranor-glucuronide + H2O → des-isopropyl-dihydro-fluvastatin-tetranor + D-glucuronate | cytosol | - | 656374.3.1494_56.peg | -
Galantamine Glucuronide beta-glucuronidase | Galantamine Glucuronide + H2O → D-glucuronate + Galantamine | cytosol | - | 656374.3.1494_56.peg | -
Gemfibrozil 1-O-Beta-Glucuronide beta-glucuronidase | Gemfibrozil 1-O-Beta-Glucuronide + H2O → D-glucuronate + Gemfibrozil + H+ | cytosol | - | 656374.3.1494_56.peg | -
M3 Glucuronide beta-glucuronidase | M3 Glucuronide + H2O → D-glucuronate + Gemfibrozil M3 (Benzoic Acid Metabolite) + H+ | cytosol | - | 656374.3.1494_56.peg | -
M2 Glucuronide beta-glucuronidase | M2 Glucuronide + H2O → D-glucuronate + Gemfibrozil M2 (Benzyl Alcohol Metabolite) + H+ | cytosol | - | 656374.3.1494_56.peg | -
M1 Glucuronide beta-glucuronidase | M1 Glucuronide + H2O → D-glucuronate + Gemfibrozil M1 (4-Ring Hydroxylated Metabolite) + H+ | cytosol | - | 656374.3.1494_56.peg | -
glucuronide-thiomethyl-acetaminophen conjugate beta-glucuronidase | glucuronide-thiomethyl-acetaminophen conjugate + H2O → D-glucuronate + thiomethyl-conjugate-acetaminophen | cytosol | - | 656374.3.1494_56.peg | -
H+/K+ Gastric/Non-Gastric P-ATPase And ABC ATPase, periplasmatic | ATP [cytosol] + H2O [cytosol] + potassium [periplasm] → ADP [cytosol] + H+ [periplasm] + potassium [cytosol] + phosphate [cytosol] | several | 3.6.3.10, 3.6.3.12 | - | -
Hesperetin 3 7-Diglucuronide beta-glucuronidase | H2O + Hesperetin 3,7-Diglucuronide → D-glucuronate + Hesperetin 7-O-Glucuronide (Aglycone Of Hesperidin) | cytosol | - | 656374.3.1494_56.peg | -
Hesperetin 7-O-Glucuronide (Aglycone Of Hesperidin) beta-glucuronidase | H2O + Hesperetin 7-O-Glucuronide (Aglycone Of Hesperidin) → D-glucuronate + Hesperetin | cytosol | - | 656374.3.1494_56.peg | -
Hesperetin 3 7-Diglucuronide beta-glucuronidase | H2O + Hesperetin 3,7-Diglucuronide → D-glucuronate + Hesperetin 3-O-Glucuronide (Aglycone Of Hesperidin) | cytosol | - | 656374.3.1494_56.peg | -
Hesperetin 3-O-Glucuronide (Aglycone Of Hesperidin) beta-glucuronidase | H2O + Hesperetin 3-O-Glucuronide (Aglycone Of Hesperidin) → D-glucuronate + Hesperetin | cytosol | - | 656374.3.1494_56.peg | -
Hesperetin 3-O-Glucuronide 7-Sulfate beta-glucuronidase | H2O + Hesperetin 3-O-Glucuronide 7-Sulfate → D-glucuronate + H+ + Hesperetin 7-O-Sulfate | cytosol | - | 656374.3.1494_56.peg | -
Hesperetin 7-O-Glucuronide 3-Sulfate beta-glucuronidase | H2O + Hesperetin 7-O-Glucuronide 3-Sulfate → D-glucuronate + H+ + Hesperetin 3-O-Sulfate | cytosol | - | 656374.3.1494_56.peg | -
ibuprofen acyl glucuronide beta-glucuronidase | H2O + ibuprofen acyl glucuronide → D-glucuronate + H+ + ibuprofen-S | cytosol | - | 656374.3.1494_56.peg | -
Indomethacin Glucuronide beta-glucuronidase | H2O + Indomethacin Glucuronide → D-glucuronate + H+ + Indomethacin | cytosol | - | 656374.3.1494_56.peg | -
Indanyl Glucuronide M1 beta-glucuronidase | H2O + Indanyl Glucuronide M1 → D-glucuronate + H+ + Indinavir | cytosol | - | 656374.3.1494_56.peg | -
5-aminosalicylic acid acetylation | Acetyl-CoA + Isoniazid ⇌ N-Acetylisoniazid + CoA | cytosol | - | 656374.3.1366_48.peg | -
Isosorbide 5-Mononitrate 2-Beta-D-Glucuronide beta-glucuronidase | H2O + Isosorbide 5-Mononitrate 2-Beta-D-Glucuronide → D-glucuronate + Isosorbide 5-Mononitrate | cytosol | - | 656374.3.1494_56.peg | -
Ketoprofen Glucuronide beta-glucuronidase | H2O + Ketoprofen Glucuronide → D-glucuronate + H+ + Ketoprofen (2-(3-Benzoylphenyl)Propionic Acid) | cytosol | - | 656374.3.1494_56.peg | -
Losartan-N1-glucuronide beta-glucuronidase | H2O + Losartan-N1-glucuronide → D-glucuronate + H+ + Losartan | cytosol | - | 656374.3.1494_56.peg | -
Losartan-M4 (glucuronide derivative) beta-glucuronidase | H2O + Losartan-M4 (glucuronide derivative) → D-glucuronate + H+ + Losartan-E3174/ losartan-M6 | cytosol | - | 656374.3.1494_56.peg | -
Losartan-N2-glucuronide / Losartan-M7 beta-glucuronidase | H2O + Losartan-N2-glucuronide / Losartan-M7 → D-glucuronate + H+ + Losartan | cytosol | - | 656374.3.1494_56.peg | -
Midazolam-glucuronide beta-glucuronidase | H2O + Midazolam-Glucuronide → D-glucuronate + H+ + Midazolam | cytosol | - | 656374.3.1494_56.peg | -
Midazolam Glucuronide beta-glucuronidase | H2O + Midazolam Glucuronide → D-glucuronate + Midazolam | cytosol | - | 656374.3.1494_56.peg | -
Misonidazole Glucuronide beta-glucuronidase | H2O + Misonidazole Glucuronide → D-glucuronate + Misonidazole | cytosol | - | 656374.3.1494_56.peg | -
Morphine 3-Glucuronide beta-glucuronidase | H2O + Morphine 3-Glucuronide → D-glucuronate + H+ + Morphine | cytosol | - | 656374.3.1494_56.peg | -
Morphine 6-Glucuronide beta-glucuronidase | H2O + Morphine 6-Glucuronide → D-glucuronate + H+ + Morphine | cytosol | - | 656374.3.1494_56.peg | -
Metronidazole Beta-D-Glucuronide beta-glucuronidase | H2O + Metronidazole Beta-D-Glucuronide → D-glucuronate + Metronidazole | cytosol | - | 656374.3.1494_56.peg | -
Nisoldipine (M5) Glucuronide beta-glucuronidase | H2O + Nisoldipine (M5) Glucuronide → D-glucuronate + H+ + Nisoldipine (M5) | cytosol | - | 656374.3.1494_56.peg | -
Norverapamil Glucuronide beta-glucuronidase | H2O + H+ + Norverapamil Glucuronide → D-glucuronate + Norverapamil | cytosol | - | 656374.3.1494_56.peg | -
beta-glucuronidase reaction product export Norverapamil, periplasmatic | Norverapamil [cytosol] → Norverapamil [periplasm] | several | - | - | -
Nitrazepam Microbiota nitroreduction, periplasmatic | 3 H+ [periplasm] + 3 NADPH [cytosol] + Nitrazepam, Benzalin, Neozepam [periplasm] ⇌ 7-Amino Nitrozepam [periplasm] + 2 H2O [periplasm] + 3 NADP+ [cytosol] | several | - | - | -
N-Hydroxylated Phenacetin Glucuronide beta-glucuronidase | N-Hydroxylated Phenacetin Glucuronide + H2O → N-Hydroxylated Phenacetin + D-glucuronate | cytosol | - | 656374.3.1494_56.peg | -
O-Desmethylepigalantamine Glucuronide beta-glucuronidase | H2O + O-Desmethylepigalantamine Glucuronide → D-glucuronate + O-Desmethylepigalantamine | cytosol | - | 656374.3.1494_56.peg | -
O-Desmethylgalantamine Glucuronide beta-glucuronidase | H2O + O-Desmethylgalantamine Glucuronide → D-glucuronate + O-Desmethylgalantamine | cytosol | - | 656374.3.1494_56.peg | -
Etravarine Monohydroxylated Glucuronide (M7) beta-glucuronidase | H2O + Etravarine Monohydroxylated Glucuronide (M7) → D-glucuronate + H+ + Etravarine Monohydroxylated (M1, M2, M3) | cytosol | - | 656374.3.1494_56.peg | -
Phenobarbital O-Glucuronide beta-glucuronidase | H2O + Phenobarbital O-Glucuronide → D-glucuronate + P-Hydroxyphenobarbital | cytosol | - | 656374.3.1494_56.peg | -
3-(3-Hydroxyphenyl)Propionate Glucuronide beta-glucuronidase | H2O + 3-(3-Hydroxyphenyl)Propionate Glucuronide → D-glucuronate + p-hydroxyphenylpropionic acid | cytosol | - | 656374.3.1494_56.peg | -
Phenacetin Glucuronide beta-glucuronidase | H2O + Phenacetin Glucuronide → N-Hydroxylated Phenacetin + D-glucuronate | cytosol | - | 656374.3.1494_56.peg | -
Probenecid Acyl Beta-D-Glucuronide beta-glucuronidase | H2O + Probenecid Acyl Beta-D-Glucuronide → D-glucuronate + H+ + Probenecid | cytosol | - | 656374.3.1494_56.peg | -
Prontosil Glucuronide beta-glucuronidase | H2O + Prontosil Glucuronide → D-glucuronate + Prontosil | cytosol | - | 656374.3.1494_56.peg | -
Propranolol Glucuronide beta-glucuronidase | H2O + Propranolol Glucuronide → D-glucuronate + Propranolol | cytosol | - | 656374.3.1494_56.peg | -
Paroxetine Mii Glucuronide beta-glucuronidase | H2O + Paroxetine Mii Glucuronide → D-glucuronate + H+ + Paroxetine Mii | cytosol | - | 656374.3.1494_56.peg | -
Paroxetine Mi Glucuronide beta-glucuronidase | H2O + Paroxetine Mi Glucuronide → D-glucuronate + H+ + Paroxetine Mi | cytosol | - | 656374.3.1494_56.peg | -
pitavastatin-glucuronide beta-glucuronidase | 2 H2O + pitavastatin-glucuronide → 2 D-glucuronate + 2 H+ + pitavastatin | cytosol | - | 656374.3.1494_56.peg | -
pravastatin glucuronide beta-glucuronidase | H2O + pravastatin glucuronide → D-glucuronate + pravastatin | cytosol | - | 656374.3.1494_56.peg | -
Lactam N-Glucuronide Of R406 beta-glucuronidase | H2O + Lactam N-Glucuronide Of R406 → D-glucuronate + H+ + R406 | cytosol | - | 656374.3.1494_56.peg | -
Glucuronide R529 beta-glucuronidase | H2O + Glucuronide R529 → D-glucuronate + H+ + R529 | cytosol | - | 656374.3.1494_56.peg | -
Regorafenib-glucuronide beta-glucuronidase | H2O + regorafenib-N-ß-glucuronide → D-glucuronate + H+ + Regorafenib | cytosol | - | 656374.3.1494_56.peg | -
Repaglinide Acyl-Beta-D-Glucuronide beta-glucuronidase | H2O + Repaglinide Acyl-Beta-D-Glucuronide → D-glucuronate + H+ + Repaglinide | cytosol | - | 656374.3.1494_56.peg | -
SKF 104557 Carbamyl Glucuronide beta-glucuronidase | H2O + SKF 104557 Carbamyl Glucuronide → CO2 + D-glucuronate + H+ + SKF 104557 (N-Despropyl Ropinirole) | cytosol | - | 656374.3.1494_56.peg | -
SKF 96990 Glucuronide beta-glucuronidase | H2O + SKF 96990 Glucuronide → D-glucuronate + SKF 96990 | cytosol | - | 656374.3.1494_56.peg | -
SKF 89124 Glucuronide beta-glucuronidase | H2O + SKF 89124 Glucuronide → D-glucuronate + Hydroxy Ropinirole | cytosol | - | 656374.3.1494_56.peg | -
rosuvastatin-glucuronide beta-glucuronidase | 2 H2O + rosuvastatin-glucuronide → 2 D-glucuronate + 2 H+ + rosuvastatin | cytosol | - | 656374.3.1494_56.peg | -
R-6-Hydroxywarfarin Glucuronate beta-glucuronidase | R-6-Hydroxywarfarin Glucuronate + H2O → R-6-Hydroxywarfarin + D-glucuronate + 2 H+ | cytosol | - | 656374.3.1494_56.peg | -
R-7-Hydroxy Warfarin Glucuronate beta-glucuronidase | R-7-Hydroxy Warfarin Glucuronate + H2O → R-7-Hydroxywarfarin + D-glucuronate + 2 H+ | cytosol | - | 656374.3.1494_56.peg | -
R-8-Hydroxywarfarin Glucuronate beta-glucuronidase | R-8-Hydroxywarfarin Glucuronate + H2O → R-8-Hydroxywarfarin + D-glucuronate + 2 H+ | cytosol | - | 656374.3.1494_56.peg | -
SCH 488128 beta-glucuronidase | H2O + SCH 488128 → Ezetimibe + D-glucuronate | cytosol | - | 656374.3.1494_56.peg | -
SCH 57871 Glucuronide beta-glucuronidase | H2O + SCH 57871 Glucuronide → D-glucuronate + SCH 57871 | cytosol | - | 656374.3.1494_56.peg | -
Selenate reductase (2-demethylmenaquinone), periplasmatic | 2-Demethylmenaquinol 8 [cytosol] + selenate [periplasm] → 2-Demethylmenaquinone 8 [cytosol] + H2O [periplasm] + selenite [periplasm] | several | - | - | -
Selenate reductase (Menaquinol), periplasmatic | Menaquinol 8 [cytosol] + selenate [periplasm] → H2O [periplasm] + Menaquinone 8 [cytosol] + selenite [periplasm] | several | - | - | -
Nw 1689 Acyl Glucuronide beta-glucuronidase | H2O + Nw 1689 Acyl Glucuronide → D-glucuronate + H+ + Nw 1689 (N-Dealkylated Safinamide) | cytosol | - | 656374.3.1494_56.peg | -
Sulfathiazole Glucuronide beta-glucuronidase | H2O + Sulfathiazole Glucuronide → D-glucuronate + Sulfathiazole | cytosol | - | 656374.3.1494_56.peg | -
simvastatin-acyl-glucuronide beta-glucuronidase | H2O + simvastatin-acyl-glucuronide → D-glucuronate + H+ + simvastatin dihydroxy acid form | cytosol | - | 656374.3.1494_56.peg | -
2-Sulfamoylacetylphenol Glucuronide beta-glucuronidase | H2O + 2-Sulfamoylacetylphenol Glucuronide → D-glucuronate + H+ + 2-Sulfamoylacetylphenol | cytosol | - | 656374.3.1494_56.peg | -
SN38 glucuronide beta-glucuronidase | H2O + SN38 glucuronide → D-glucuronate + H+ + SN-38 | cytosol | - | 656374.3.1494_56.peg | -
Sulfinpyrazone Glucuronide beta-glucuronidase | H2O + Sulfinpyrazone Glucuronide → D-glucuronate + Sulfinpyrazone | cytosol | - | 656374.3.1494_56.peg | -
Sulfinpyrazone Sulfone Glucuronide beta-glucuronidase | H2O + Sulfinpyrazone Sulfone Glucuronide → D-glucuronate + Sulfinpyrazone Sulfone | cytosol | - | 656374.3.1494_56.peg | -
Sitagliptin M3 (Ether Glucuronide Conjugate Of A Hydroxylated Derivative) beta-glucuronidase | H2O + Sitagliptin M3 (Ether Glucuronide Conjugate Of A Hydroxylated Derivative) → D-glucuronate + Sitagliptin | cytosol | - | 656374.3.1494_56.peg | -
Sitagliptin M4 (N-Carbomyl Glucuronide Conjugate) beta-glucuronidase | H2O + H+ + Sitagliptin M4 (N-Carbomyl Glucuronide Conjugate) → CO2 + D-glucuronate + Sitagliptin | cytosol | - | 656374.3.1494_56.peg | -
S-4-Hydroxywarfarin Glucuronate beta-glucuronidase | S-4-Hydroxywarfarin Glucuronate + H2O → S-4-Hydroxywarfarin + D-glucuronate + 2 H+ | cytosol | - | 656374.3.1494_56.peg | -
S-6-Hydroxywarfarin Glucuronate beta-glucuronidase | S-6-Hydroxywarfarin Glucuronate + H2O → S-6-Hydroxywarfarin + D-glucuronate + 2 H+ | cytosol | - | 656374.3.1494_56.peg | -
N-(2-Methyl-3-Chlorophenyl)-Anthranilic Acid beta-glucuronidase | H2O + N-(2-Methyl-3-Chlorophenyl)-Anthranilic Acid → D-glucuronate + H+ + Tolfenamic Acid | cytosol | - | 656374.3.1494_56.peg | -
Troglitazone Glucuronide beta-glucuronidase | H2O + Troglitazone Glucuronide → D-glucuronate + Troglitazone | cytosol | - | 656374.3.1494_56.peg | -
NAD(P) transhydrogenase, periplasmatic | 2 H+ [periplasm] + NADH [cytosol] + NADP+ [cytosol] → 2 H+ [cytosol] + NAD+ [cytosol] + NADPH [cytosol] | several | 1.6.1.1 | - | -
N-(2-Hydroxymethyl-3-Chlorophenyl)-Anthranilic Acid beta-glucuronidase | H2O + N-(2-Hydroxymethyl-3-Chlorophenyl)-Anthranilic Acid → D-glucuronate + H+ + Tolfenamic Acid 2 | cytosol | - | 656374.3.1494_56.peg | -
N-(2-Hydroxymethyl-3-Chloro-4-Hydroxyphenyl)-Anthranilic Acid beta-glucuronidase | H2O + N-(2-Hydroxymethyl-3-Chloro-4-Hydroxyphenyl)-Anthranilic Acid → D-glucuronate + H+ + Tolfenamic Acid 2A | cytosol | - | 656374.3.1494_56.peg | -
N-(2-Formyl-3-Chlorophenyl) Anthranilic Acid beta-glucuronidase | H2O + N-(2-Formyl-3-Chlorophenyl) Anthranilic Acid → D-glucuronate + H+ + Tolfenamic Acid 3 | cytosol | - | 656374.3.1494_56.peg | -
Tolfenamic Acid M4A beta-glucuronidase | H2O + Tolfenamic Acid M4A → D-glucuronate + H+ + Tolfenamic Acid 1A | cytosol | - | 656374.3.1494_56.peg | -
N-(2-Methyl-3- Chloro-4-Hydroxyphenyl)-Anthranilic Acid beta-glucuronidase | H2O + N-(2-Methyl-3- Chloro-4-Hydroxyphenyl)-Anthranilic Acid → D-glucuronate + H+ + Tolfenamic Acid 1A | cytosol | - | 656374.3.1494_56.peg | -
Tolfenamic Acid M5A beta-glucuronidase | H2O + Tolfenamic Acid M5A → D-glucuronate + Tolfenamic Acid 1B | cytosol | - | 656374.3.1494_56.peg | -
Tolfenamic Acid M5B beta-glucuronidase | H2O + Tolfenamic Acid M5B → D-glucuronate + N-(2-Methyl-3-Chloro-5-Hydroxyphenyl)-Anthranilic Acid | cytosol | - | 656374.3.1494_56.peg | -
N-(2-Methyl-3-Chloro-5-Hydroxyphenyl)-Anthranilic Acid beta-glucuronidase | H2O + N-(2-Methyl-3-Chloro-5-Hydroxyphenyl)-Anthranilic Acid → D-glucuronate + H+ + Tolfenamic Acid 1B | cytosol | - | 656374.3.1494_56.peg | -
N-(2-Carboxy-3-Chlorophenyl)-Anthranilic Acid beta-glucuronidase | H2O + N-(2-Carboxy-3-Chlorophenyl)-Anthranilic Acid → D-glucuronate + H+ + Tolfenamic Acid 4 | cytosol | - | 656374.3.1494_56.peg | -
N-(2-Methyl-3-Chloro-4-Metoxyphenyl)-Anthranilic Acid beta-glucuronidase | H2O + N-(2-Methyl-3-Chloro-4-Metoxyphenyl)-Anthranilic Acid → D-glucuronate + H+ + Tolfenamic Acid 1X | cytosol | - | 656374.3.1494_56.peg | -
Telmisartan Glucuronide beta-glucuronidase | H2O + Telmisartan Glucuronide → D-glucuronate + H+ + Telmisartan | cytosol | - | 656374.3.1494_56.peg | -
Tolcapone N-Acetyl Amino Glucuronide beta-glucuronidase | H2O + Tolcapone N-Acetyl Amino Glucuronide → D-glucuronate + Tolcapone N-Acetyl Amino Metabolite | cytosol | - | 656374.3.1494_56.peg | -
Tolcapone Amine Glucuronide beta-glucuronidase | H2O + Tolcapone Amine Glucuronide → D-glucuronate + Tolcapone Amine Derivative | cytosol | - | 656374.3.1494_56.peg | -
Tolcapone 3-Beta-D-Glucuronide beta-glucuronidase | H2O + Tolcapone 3-Beta-D-Glucuronide → D-glucuronate + Tolcapone | cytosol | - | 656374.3.1494_56.peg | -
Tempol 1-O-Glucuronide And 4-O-Glucoside beta-glucuronidase | H2O + Tempol 1-O-Glucuronide And 4-O-Glucoside → D-glucuronate + H+ + Tempol 4-O-Glucoside | cytosol | - | 656374.3.1494_56.peg | -
Tempol 4-O-Glucuronide beta-glucuronidase | H2O + Tempol 4-O-Glucuronide → D-glucuronate + H+ + Tempol Hydroxylamine | cytosol | - | 656374.3.1494_56.peg | -
thiomethyl-sulphoxide-acetaminophen-glucuronide beta-glucuronidase | H2O + thiomethyl-sulphoxide-acetaminophen-glucuronide → D-glucuronate + thiomethyl-sulphoxide-conjugate-acetaminophen | cytosol | - | 656374.3.1494_56.peg | -
Eltrombopag M3 (Glucuronide Conjugate) beta-glucuronidase | 2 S-Adenosyl-L-homocysteine + Eltrombopag M3 (Glucuronide Conjugate) + 4 H+ + 2 NADH → 2 S-Adenosyl-L-methionine + D-glucuronate + 2 NAD+ + Sb-611855 (Intermediate Of M3) | cytosol | - | 656374.3.1494_56.peg | -
glucuronide-conjugate of 3-methoxy-acetaminophen beta-glucuronidase | S-Adenosyl-L-methionine + glucuronide-conjugate of 3-methoxy-acetaminophen + H2O → 3-methoxy-acetaminophen + S-Adenosyl-L-homocysteine + D-glucuronate + H+ | cytosol | - | 656374.3.1494_56.peg | -

Genes: 656374.3.1494_56.peg, 656374.3.1366_48.peg, 656374.3.132.peg

Subsystem: Drug metabolism